# Cardiolipin Biosynthesis CL(i-12:0/14:0/14:0/i-14:0) (SMP0230905)

Organism: Homo sapiens
Category: Metabolite Pathway / Metabolic

## Summary
Cardiolipin (CL) is an important component of the inner mitochondrial membrane where it constitutes about 20% of the total lipid composition. It is essential for the optimal function of numerous enzymes that are involved in mitochondrial energy metabolism (Wikipedia). Cardiolipin biosynthesis occurs mainly in the mitochondria, but there also exists an alternative synthesis route for CDP-diacylglycerol that takes place in the endoplasmic reticulum. This second route may supplement this pathway. All membrane-localized enzymes are coloured dark green in the image. First, dihydroxyacetone phosphate (or glycerone phosphate) from glycolysis is used by the cytosolic enzyme glycerol-3-phosphate dehydrogenase [NAD(+)] to synthesize sn-glycerol 3-phosphate. Second, the mitochondrial outer membrane enzyme glycerol-3-phosphate acyltransferase esterifies an acyl-group to the sn-1 position of sn-glycerol 3-phosphate to form 1-acyl-sn-glycerol 3-phosphate (lysophosphatidic acid or LPA). Third, the enzyme 1-acyl-sn-glycerol-3-phosphate acyltransferase converts LPA into phosphatidic acid (PA or 1,2-diacyl-sn-glycerol 3-phosphate) by esterifying an acyl-group to the sn-2 position of the glycerol backbone. PA is then transferred to the inner mitochondrial membrane to continue cardiolipin synthesis. Fourth, magnesium-dependent phosphatidate cytidylyltransferase catalyzes the conversion of PA into CDP-diacylglycerol. Fifth, CDP-diacylglycerol--glycerol-3-phosphate 3-phosphatidyltransferase synthesizes phosphatidylglycerophosphate (PGP). Sixth, phosphatidylglycerophosphatase and protein-tyrosine phosphatase dephosphorylates PGP to form phosphatidylglycerol (PG). Last, cardiolipin synthase catalyzes the synthesis of cardiolipin by transferring a phosphatidyl group from a second CDP-diacylglycerol to PG. It requires a divalent metal cation cofactor.

## Reactions among these elements
1. Dihydroxyacetone phosphate + NADH => Glycerol 3-phosphate + NAD; catalyst: Glycerol-3-phosphate dehydrogenase [NAD(+)], cytoplasmic (GPD1)
2. Isododecanoyl-CoA + Glycerol 3-phosphate => Coenzyme A + LysoPA(i-12:0/0:0); catalyst: Glycerol-3-phosphate acyltransferase (GPAM)

## Proteins
Glycerol-3-phosphate dehydrogenase [NAD(+)], cytoplasmic (GPD1, P21695); 1-Acyl-sn-glycerol-3-phosphate acyltransferase epsilon (AGPAT5, Q9NUQ2); Phosphatidate cytidylyltransferase 2 (CDS2, O95674); CDP-diacylglycerol--glycerol-3-phosphate 3-phosphatidyltransferase, mitochondrial (PGS1, Q32NB8); Phosphatidylglycerophosphatase and protein-tyrosine phosphatase 1 (PTPMT1, Q8WUK0); Cardiolipin synthase (CRLS1, Q9UJA2); Glycerol-3-phosphate acyltransferase

## Genes in the diagram
GPAM

## Metabolites
Coenzyme A; Cytidine monophosphate; Cytidine triphosphate; Dihydroxyacetone phosphate; Glycerol 3-phosphate; Hydrogen Ion; Isododecanoyl-CoA; LysoPA(i-12:0/0:0); NAD; NADH; PG(16:0/16:0); Phosphate; Pyrophosphate; Tetradecanoyl-CoA ; Water

## References
PMID 16678169, PMID 21173190, PMID 22409430, PMID 18238778, PMID 16460752, PMID 24549054, PMID 7772607, PMID 14702039, PMID 17974005